One subsystem of Methylobacterium_sp__Leaf85_SEED_model (roschlec/phdproject), a genome-scale metabolic model of Methylobacterium sp. Leaf85: 131 reactions and 151 genes (part 2 of 2).
The model file names no subsystems; reactions are grouped by the subsystem or pathway that their identifiers have in BiGG, VMH, KEGG or MetaCyc, so a group may be only a fragment of its pathway.

- H+ [extracellular_0] + Acetoacetate [extracellular_0] <-> H+ [cytosol_0] + Acetoacetate [cytosol_0]. acetoacetate transport via proton symport, encoded by fig|1736241.4.peg.127.
- H+ [extracellular_0] + Butyrate [extracellular_0] <-> H+ [cytosol_0] + Butyrate [cytosol_0]. Butyrate transport via proton symport reversible, encoded by fig|1736241.4.peg.127.
- Arsenate [cytosol_0] -> Arsenate [extracellular_0]. Arsenate transporter, encoded by fig|1736241.4.peg.3621 or fig|1736241.4.peg.4240 or fig|1736241.4.peg.2263.
- H2O [cytosol_0] + ATP [cytosol_0] + L-Glutamate [extracellular_0] -> ADP [cytosol_0] + Phosphate [cytosol_0] + L-Glutamate [cytosol_0] + H+ [cytosol_0]. ATP phosphohydrolase polar amino acid importing (EC 3.6.3.21), encoded by (fig|1736241.4.peg.4646 or fig|1736241.4.peg.3769 or fig|1736241.4.peg.3773) and fig|1736241.4.peg.3776 and (fig|1736241.4.peg.3775 or fig|1736241.4.peg.4644) and (fig|1736241.4.peg.4645 or fig|1736241.4.peg.3774).
- H2O [cytosol_0] + ATP [cytosol_0] + Isethionate [extracellular_0] -> ADP [cytosol_0] + Phosphate [cytosol_0] + H+ [cytosol_0] + Isethionate [cytosol_0]. Isethionate transport via ABC system, encoded by (fig|1736241.4.peg.3540 or fig|1736241.4.peg.3542 or fig|1736241.4.peg.4131 or fig|1736241.4.peg.1688 or fig|1736241.4.peg.4128) and (fig|1736241.4.peg.4112 or fig|1736241.4.peg.4129 or fig|1736241.4.peg.1500 or fig|1736241.4.peg.1386 or fig|1736241.4.peg.1691) and (fig|1736241.4.peg.1499 or fig|1736241.4.peg.4581 or fig|1736241.4.peg.1387 or fig|1736241.4.peg.4130 or fig|1736241.4.peg.4113 or fig|1736241.4.peg.1690).
- H2O [cytosol_0] + ATP [cytosol_0] + butanesulfonate [extracellular_0] -> ADP [cytosol_0] + Phosphate [cytosol_0] + H+ [cytosol_0] + butanesulfonate [cytosol_0]. butanesulfonate transport via ABC system, encoded by (fig|1736241.4.peg.1690 or fig|1736241.4.peg.4113 or fig|1736241.4.peg.1387 or fig|1736241.4.peg.4130 or fig|1736241.4.peg.4581 or fig|1736241.4.peg.1499) and (fig|1736241.4.peg.1386 or fig|1736241.4.peg.1500 or fig|1736241.4.peg.1691 or fig|1736241.4.peg.4129 or fig|1736241.4.peg.4112) and (fig|1736241.4.peg.3542 or fig|1736241.4.peg.3540 or fig|1736241.4.peg.4131 or fig|1736241.4.peg.1688 or fig|1736241.4.peg.4128).
- H2O [cytosol_0] + ATP [cytosol_0] + BET [extracellular_0] -> ADP [cytosol_0] + Phosphate [cytosol_0] + H+ [cytosol_0] + BET [cytosol_0]. Glycine betaine transport via ABC system (EC 3.A.1.12.-), encoded by fig|1736241.4.peg.1699 or fig|1736241.4.peg.338.
- Phosphate [cytosol_0] + H+ [cytosol_0] -> Phosphate [extracellular_0] + H+ [extracellular_0]. Inorganic phosphate transporter (EC 2.A.20.-.-), encoded by fig|1736241.4.peg.1006 or fig|1736241.4.peg.2793.
- H2O [cytosol_0] + ATP [cytosol_0] + Gly-Tyr [extracellular_0] -> ADP [cytosol_0] + Phosphate [cytosol_0] + H+ [cytosol_0] + Gly-Tyr [cytosol_0]. Gly-Try ABC transporters (EC 3.A.1.5.-), encoded by fig|1736241.4.peg.3073 or (fig|1736241.4.peg.3310 or fig|1736241.4.peg.4158) or (fig|1736241.4.peg.3126 or fig|1736241.4.peg.3076) or (fig|1736241.4.peg.2591 or fig|1736241.4.peg.4156).
- H2O [cytosol_0] + ATP [cytosol_0] + Sulfate [extracellular_0] -> ADP [cytosol_0] + Phosphate [cytosol_0] + Sulfate [cytosol_0] + H+ [cytosol_0]. sulfate transporting ATPase (EC 3.6.3.25), encoded by fig|1736241.4.peg.1756 and fig|1736241.4.peg.1755 and fig|1736241.4.peg.1753 and fig|1736241.4.peg.1754.
- Sulfate [extracellular_0] + H+ [extracellular_0] <-> Sulfate [cytosol_0] + H+ [cytosol_0]. sulfate transport in via proton symport (EC 2.A.53.-.-), encoded by fig|1736241.4.peg.3689.
- H2O [cytosol_0] + ATP [cytosol_0] + fe3 [extracellular_0] -> ADP [cytosol_0] + Phosphate [cytosol_0] + H+ [cytosol_0] + fe3 [cytosol_0]. ATP phosphohydrolase ferric ion transporting (EC 3.6.3.30, 7.2.2.e), encoded by unknown gene.
- H+ [cytosol_0] + Na+ [extracellular_0] <-> H+ [extracellular_0] + Na+ [cytosol_0]. Proton sodium antiport, encoded by (fig|1736241.4.peg.2470 or fig|1736241.4.peg.3173) or fig|1736241.4.peg.628 or (unknown gene and fig|1736241.4.peg.628).
- H2O [cytosol_0] + ATP [cytosol_0] + L-Proline [extracellular_0] -> ADP [cytosol_0] + Phosphate [cytosol_0] + H+ [cytosol_0] + L-Proline [cytosol_0]. nonpolar amino acid transporting ATPase (EC 3.6.3.22), encoded by fig|1736241.4.peg.1699.
- Mn2+ [extracellular_0] + H+ [extracellular_0] -> Mn2+ [cytosol_0] + H+ [cytosol_0]. manganese transport in via proton symport (EC 2.A.55.-.-), encoded by fig|1736241.4.peg.2751.
- Co2+ [cytosol_0] <-> Co2+ [extracellular_0]. cobalt transport in/out via permease (no H+), encoded by fig|1736241.4.peg.1885 or fig|1736241.4.peg.2774.
- H2O [cytosol_0] + ATP [cytosol_0] + L-Methionine S-oxide [extracellular_0] -> ADP [cytosol_0] + Phosphate [cytosol_0] + H+ [cytosol_0] + L-Methionine S-oxide [cytosol_0]. L-methionine S-oxide transport via ABC system, encoded by fig|1736241.4.peg.4124 and unknown gene and (fig|1736241.4.peg.4120 or fig|1736241.4.peg.4119).
- Cl- [cytosol_0] <-> Cl- [extracellular_0]. chlorideion transport out via diffusion, encoded by fig|1736241.4.peg.2472 or fig|1736241.4.peg.1195 or fig|1736241.4.peg.318 or fig|1736241.4.peg.2349.
- H2O [cytosol_0] + ATP [cytosol_0] + Hg2+ [cytosol_0] -> ADP [cytosol_0] + Phosphate [cytosol_0] + H+ [cytosol_0] + Hg2+ [extracellular_0]. Mercury (Hg+2) ABC transporter, encoded by fig|1736241.4.peg.4225 or fig|1736241.4.peg.504.
- H2O [cytosol_0] + ATP [cytosol_0] + Ala-Leu [extracellular_0] -> ADP [cytosol_0] + Phosphate [cytosol_0] + H+ [cytosol_0] + Ala-Leu [cytosol_0]. oligopeptide transporting ATPase (EC 3.6.3.23, 3.A.1.5.-), encoded by fig|1736241.4.peg.3073 or (fig|1736241.4.peg.4158 or fig|1736241.4.peg.3310) or (fig|1736241.4.peg.3076 or fig|1736241.4.peg.3126) or (fig|1736241.4.peg.4156 or fig|1736241.4.peg.2591).
- H2O [cytosol_0] + ATP [cytosol_0] + Nitrate [extracellular_0] -> ADP [cytosol_0] + Phosphate [cytosol_0] + H+ [cytosol_0] + Nitrate [cytosol_0]. nitrate transporting ATPase (EC 3.6.3.26, 7.3.2.e), encoded by fig|1736241.4.peg.1501 or fig|1736241.4.peg.4718 or fig|1736241.4.peg.4111.
- 2 H+ [cytosol_0] + Nitrate [cytosol_0] + Ubiquinol-8 [cytosol_0] -> H2O [cytosol_0] + 2 H+ [extracellular_0] + Nitrite [cytosol_0] + Ubiquinone-8 [cytosol_0]. Nitrate reductase (Ubiquinol-8) (EC 1.7.99.4), encoded by fig|1736241.4.peg.1215 or fig|1736241.4.peg.1216.
- H+ [extracellular_0] + Nitrate [extracellular_0] <-> H+ [cytosol_0] + Nitrate [cytosol_0]. nitrate transport in via proton symport, encoded by fig|1736241.4.peg.2903.
- H+ [extracellular_0] + Aminoethanol [extracellular_0] <-> H+ [cytosol_0] + Aminoethanol [cytosol_0]. ethanolamine transport in/out via proton symport (EC 2.A.3.5.-), encoded by fig|1736241.4.peg.476.
- H2O [cytosol_0] + ATP [cytosol_0] + L-Cysteate [extracellular_0] -> ADP [cytosol_0] + Phosphate [cytosol_0] + H+ [cytosol_0] + L-Cysteate [cytosol_0]. cysteate transport via ABC system, encoded by (fig|1736241.4.peg.1690 or fig|1736241.4.peg.4113 or fig|1736241.4.peg.4581 or fig|1736241.4.peg.1387 or fig|1736241.4.peg.4130 or fig|1736241.4.peg.1499) and (fig|1736241.4.peg.1500 or fig|1736241.4.peg.1386 or fig|1736241.4.peg.1691 or fig|1736241.4.peg.4112 or fig|1736241.4.peg.4129) and (fig|1736241.4.peg.3540 or fig|1736241.4.peg.3542 or fig|1736241.4.peg.4131 or fig|1736241.4.peg.4128 or fig|1736241.4.peg.1688).
- H2O [cytosol_0] + ATP [cytosol_0] + gly-asp-L [extracellular_0] -> ADP [cytosol_0] + Phosphate [cytosol_0] + H+ [cytosol_0] + gly-asp-L [cytosol_0]. oligopeptide transporting ATPase (EC 3.6.3.23), encoded by fig|1736241.4.peg.3073 or (fig|1736241.4.peg.4158 or fig|1736241.4.peg.3310) or (fig|1736241.4.peg.3076 or fig|1736241.4.peg.3126) or (fig|1736241.4.peg.4156 or fig|1736241.4.peg.2591).
- H2O [cytosol_0] + ATP [cytosol_0] + MOPS [extracellular_0] -> ADP [cytosol_0] + Phosphate [cytosol_0] + H+ [cytosol_0] + MOPS [cytosol_0]. MOPS transport via ABC system, encoded by (fig|1736241.4.peg.4581 or fig|1736241.4.peg.4130 or fig|1736241.4.peg.1387 or fig|1736241.4.peg.1499 or fig|1736241.4.peg.1690 or fig|1736241.4.peg.4113) and (fig|1736241.4.peg.4129 or fig|1736241.4.peg.4112 or fig|1736241.4.peg.1691 or fig|1736241.4.peg.1386 or fig|1736241.4.peg.1500) and (fig|1736241.4.peg.4131 or fig|1736241.4.peg.4128 or fig|1736241.4.peg.1688 or fig|1736241.4.peg.3542 or fig|1736241.4.peg.3540).
- 0.5 O2 [cytosol_0] + 2 H+ [cytosol_0] + Menaquinol 8 [cytosol_0] -> H2O [cytosol_0] + 2 H+ [extracellular_0] + Menaquinone 8 [cytosol_0]. cytochrome oxidase bd (menaquinol-8: 2 protons), encoded by (fig|1736241.4.peg.2643 or fig|1736241.4.peg.3693) or fig|1736241.4.peg.2137 or fig|1736241.4.peg.2642 or fig|1736241.4.peg.2135 or fig|1736241.4.peg.2883 or fig|1736241.4.peg.2134 or fig|1736241.4.peg.2136.
- H2O [cytosol_0] + ATP [cytosol_0] + Sulfoacetate [extracellular_0] -> ADP [cytosol_0] + Phosphate [cytosol_0] + H+ [cytosol_0] + Sulfoacetate [cytosol_0]. sulfoacetate transport via ABC system, encoded by (fig|1736241.4.peg.1499 or fig|1736241.4.peg.1387 or fig|1736241.4.peg.4130 or fig|1736241.4.peg.4581 or fig|1736241.4.peg.4113 or fig|1736241.4.peg.1690) and (fig|1736241.4.peg.1691 or fig|1736241.4.peg.1386 or fig|1736241.4.peg.1500 or fig|1736241.4.peg.4129 or fig|1736241.4.peg.4112) and (fig|1736241.4.peg.3540 or fig|1736241.4.peg.3542 or fig|1736241.4.peg.4128 or fig|1736241.4.peg.1688 or fig|1736241.4.peg.4131).
- H2O [cytosol_0] + ATP [cytosol_0] + gly-pro-L [extracellular_0] -> ADP [cytosol_0] + Phosphate [cytosol_0] + H+ [cytosol_0] + gly-pro-L [cytosol_0]. Dipeptide transport via ABC system (gly-pro-L) (EC 3.A.1.5.-), encoded by fig|1736241.4.peg.3073 or (fig|1736241.4.peg.3310 or fig|1736241.4.peg.4158) or (fig|1736241.4.peg.3126 or fig|1736241.4.peg.3076) or (fig|1736241.4.peg.2591 or fig|1736241.4.peg.4156).
- 0.5 O2 [cytosol_0] + 6 H+ [cytosol_0] + 2 Cytochrome c2+ [cytosol_0] <-> H2O [cytosol_0] + 4 H+ [extracellular_0] + 2 Cytochrome c3+ [cytosol_0]. cytochrome-c oxidase (H+/e- = 2) (EC 1.9.3.1), encoded by fig|1736241.4.peg.445 and fig|1736241.4.peg.449 and unknown genes.
- H2O [cytosol_0] + ATP [cytosol_0] + H2S2O3 [extracellular_0] -> ADP [cytosol_0] + Phosphate [cytosol_0] + H+ [cytosol_0] + H2S2O3 [cytosol_0]. thiosulfate transport via ABC system (EC 3.6.3.25, 7.3.2.d), encoded by fig|1736241.4.peg.1753 or fig|1736241.4.peg.1756.
- H2O [cytosol_0] + ATP [cytosol_0] + Gly-Leu [extracellular_0] -> ADP [cytosol_0] + Phosphate [cytosol_0] + H+ [cytosol_0] + Gly-Leu [cytosol_0]. Gly-Leu ABC transporters (EC 3.A.1.5.-), encoded by fig|1736241.4.peg.3073 or (fig|1736241.4.peg.3310 or fig|1736241.4.peg.4158) or (fig|1736241.4.peg.3076 or fig|1736241.4.peg.3126) or (fig|1736241.4.peg.4156 or fig|1736241.4.peg.2591).
- H2O [cytosol_0] + ATP [cytosol_0] + L-Isoleucine [extracellular_0] -> ADP [cytosol_0] + Phosphate [cytosol_0] + H+ [cytosol_0] + L-Isoleucine [cytosol_0]. nonpolar amino acid transporting ATPase (EC 3.6.3.22), encoded by (fig|1736241.4.peg.4142 or fig|1736241.4.peg.1161 or fig|1736241.4.peg.975) or (fig|1736241.4.peg.152 or fig|1736241.4.peg.1163 or fig|1736241.4.peg.971 or fig|1736241.4.peg.2028) or (fig|1736241.4.peg.1159 or fig|1736241.4.peg.973 or fig|1736241.4.peg.2027) or (fig|1736241.4.peg.974 or fig|1736241.4.peg.1160) or (fig|1736241.4.peg.972 or fig|1736241.4.peg.2027 or fig|1736241.4.peg.4140 or fig|1736241.4.peg.1158).
- O2 [extracellular_0] <-> O2 [cytosol_0]. O2 transport via diffusion, encoded by unknown gene.
- H2O [cytosol_0] + ATP [cytosol_0] + Vitamin B12 [extracellular_0] -> ADP [cytosol_0] + Phosphate [cytosol_0] + H+ [cytosol_0] + Vitamin B12 [cytosol_0]. Vitamin ABC transport, encoded by fig|1736241.4.peg.108 and unknown genes.
- H2O [cytosol_0] + ATP [cytosol_0] + gly-glu-L [extracellular_0] -> ADP [cytosol_0] + Phosphate [cytosol_0] + H+ [cytosol_0] + gly-glu-L [cytosol_0]. Dipeptide transport via ABC system (gly-glu), encoded by fig|1736241.4.peg.3073 or (fig|1736241.4.peg.4158 or fig|1736241.4.peg.3310) or (fig|1736241.4.peg.3126 or fig|1736241.4.peg.3076) or (fig|1736241.4.peg.4156 or fig|1736241.4.peg.2591).
- H2O [cytosol_0] + ATP [cytosol_0] + methanesulfonate [extracellular_0] -> ADP [cytosol_0] + Phosphate [cytosol_0] + H+ [cytosol_0] + methanesulfonate [cytosol_0]. methanesulfonate transport via ABC system, encoded by (fig|1736241.4.peg.4131 or fig|1736241.4.peg.1688 or fig|1736241.4.peg.4128 or fig|1736241.4.peg.3540 or fig|1736241.4.peg.3542) and (fig|1736241.4.peg.4113 or fig|1736241.4.peg.1690 or fig|1736241.4.peg.1499 or fig|1736241.4.peg.1387 or fig|1736241.4.peg.4130 or fig|1736241.4.peg.4581) and (fig|1736241.4.peg.1386 or fig|1736241.4.peg.1500 or fig|1736241.4.peg.1691 or fig|1736241.4.peg.4129 or fig|1736241.4.peg.4112).
- H2O [cytosol_0] + ATP [cytosol_0] + Ala-Gln [extracellular_0] -> ADP [cytosol_0] + Phosphate [cytosol_0] + H+ [cytosol_0] + Ala-Gln [cytosol_0]. oligopeptide transporting ATPase (EC 3.6.3.23, 3.A.1.5.-), encoded by fig|1736241.4.peg.3073 or (fig|1736241.4.peg.4158 or fig|1736241.4.peg.3310) or (fig|1736241.4.peg.3126 or fig|1736241.4.peg.3076) or (fig|1736241.4.peg.4156 or fig|1736241.4.peg.2591).
- H+ [extracellular_0] + Uracil [extracellular_0] <-> H+ [cytosol_0] + Uracil [cytosol_0]. Uracil permease (EC 2.A.40.-.-), encoded by fig|1736241.4.peg.4636.
- H2O [cytosol_0] + ATP [cytosol_0] + L-Glutamine [extracellular_0] -> ADP [cytosol_0] + Phosphate [cytosol_0] + L-Glutamine [cytosol_0] + H+ [cytosol_0]. ATP phosphohydrolase polar amino acid importing (EC 3.6.3.21, 7.4.2.1), encoded by fig|1736241.4.peg.963 and unknown genes.
- H2O [cytosol_0] + ATP [cytosol_0] + met-L-ala-L [extracellular_0] -> ADP [cytosol_0] + Phosphate [cytosol_0] + H+ [cytosol_0] + met-L-ala-L [cytosol_0]. Dipeptide transport via ABC system (met-ala) (EC 3.A.1.5.-), encoded by fig|1736241.4.peg.3073 or (fig|1736241.4.peg.4158 or fig|1736241.4.peg.3310) or (fig|1736241.4.peg.3076 or fig|1736241.4.peg.3126) or (fig|1736241.4.peg.2591 or fig|1736241.4.peg.4156).
- H2O [cytosol_0] + ATP [cytosol_0] + L-Valine [extracellular_0] -> ADP [cytosol_0] + Phosphate [cytosol_0] + H+ [cytosol_0] + L-Valine [cytosol_0]. nonpolar amino acid transporting ATPase (EC 3.6.3.22), encoded by (fig|1736241.4.peg.4142 or fig|1736241.4.peg.1161 or fig|1736241.4.peg.975) or (fig|1736241.4.peg.2028 or fig|1736241.4.peg.971 or fig|1736241.4.peg.152 or fig|1736241.4.peg.1163) or (fig|1736241.4.peg.1159 or fig|1736241.4.peg.2027 or fig|1736241.4.peg.973) or (fig|1736241.4.peg.1160 or fig|1736241.4.peg.974) or (fig|1736241.4.peg.4140 or fig|1736241.4.peg.1158 or fig|1736241.4.peg.2027 or fig|1736241.4.peg.972).
- H2O [cytosol_0] + ATP [cytosol_0] + gly-asn-L [extracellular_0] -> ADP [cytosol_0] + Phosphate [cytosol_0] + H+ [cytosol_0] + gly-asn-L [cytosol_0]. Dipeptide transport via ABC system (gly-asn) (EC 3.A.1.5.-), encoded by fig|1736241.4.peg.3073 or (fig|1736241.4.peg.3310 or fig|1736241.4.peg.4158) or (fig|1736241.4.peg.3126 or fig|1736241.4.peg.3076) or (fig|1736241.4.peg.4156 or fig|1736241.4.peg.2591).
- K+ [extracellular_0] <-> K+ [cytosol_0]. Potassium uptake (EC 1.A.1.-.-), encoded by fig|1736241.4.peg.726.
- H2O [cytosol_0] + ATP [cytosol_0] + Ala-His [extracellular_0] -> ADP [cytosol_0] + Phosphate [cytosol_0] + H+ [cytosol_0] + Ala-His [cytosol_0]. oligopeptide transporting ATPase (EC 3.6.3.23, 3.A.1.5.-), encoded by fig|1736241.4.peg.3073 or (fig|1736241.4.peg.4158 or fig|1736241.4.peg.3310) or (fig|1736241.4.peg.3126 or fig|1736241.4.peg.3076) or (fig|1736241.4.peg.4156 or fig|1736241.4.peg.2591).
- L-Lysine [cytosol_0] + H+ [extracellular_0] <-> L-Lysine [extracellular_0] + H+ [cytosol_0]. L lysine transport out via proton antiport reversible, encoded by fig|1736241.4.peg.1954.
- CO2 [extracellular_0] <-> CO2 [cytosol_0]. CO2 transporter via diffusion, encoded by unknown gene.
- H+ [extracellular_0] + Folate [extracellular_0] -> Folate [cytosol_0] + H+ [cytosol_0]. folate transport via proton simport, encoded by unknown gene.
- Myristic acid [extracellular_0] + H+ [extracellular_0] -> Myristic acid [cytosol_0] + H+ [cytosol_0]. Tetradecanoate transport via proton symport, encoded by unknown gene.
- Menaquinone 7 [extracellular_0] -> Menaquinone 7 [cytosol_0]. Menaquinone transport, encoded by unknown gene.
- H+ [cytosol_0] + Ca2+ [extracellular_0] -> Ca2+ [cytosol_0] + H+ [extracellular_0]. calcium transport in/out via proton antiporter (EC 2.A.19.-.-), encoded by unknown gene.
- ddca [extracellular_0] -> ddca [cytosol_0]. Fatty acid permease, encoded by unknown gene.
- ocdca [extracellular_0] + H+ [extracellular_0] -> H+ [cytosol_0] + ocdca [cytosol_0]. Octadecanoate transport via proton symport, encoded by unknown gene.
- Thiamine phosphate [extracellular_0] + H+ [extracellular_0] -> H+ [cytosol_0] + Thiamine phosphate [cytosol_0]. Trimetaphosphate transport in via proton symport, encoded by unknown gene.
- H+ [cytosol_0] + L-Malate [cytosol_0] + D-Lactate [extracellular_0] + Na+ [extracellular_0] <-> H+ [extracellular_0] + L-Malate [extracellular_0] + D-Lactate [cytosol_0] + Na+ [cytosol_0]. Na+ lactate / malate H+ antiporter, encoded by fig|1736241.4.peg.1165.
- L-Malate [extracellular_0] + Na+ [extracellular_0] <-> L-Malate [cytosol_0] + Na+ [cytosol_0]. Na+/malate symporter, encoded by fig|1736241.4.peg.1165.
- 2 H+ [extracellular_0] + L-Malate [extracellular_0] + L-Lactate [cytosol_0] + Na+ [cytosol_0] <-> 2 H+ [cytosol_0] + L-Malate [cytosol_0] + L-Lactate [extracellular_0] + Na+ [extracellular_0]. malate-H+/Na+-lactate antiporter, encoded by fig|1736241.4.peg.1165.
- H+ [extracellular_0] + L-Malate [extracellular_0] <-> H+ [cytosol_0] + L-Malate [cytosol_0]. Maltose permease MAL31 (EC 2.A.56.-.-), encoded by fig|1736241.4.peg.202.
- H+ [extracellular_0] + L-Lactate [extracellular_0] <-> H+ [cytosol_0] + L-Lactate [cytosol_0]. L-lactate reversible transport via proton symport, encoded by fig|1736241.4.peg.4485.
- H2O [cytosol_0] + ATP [cytosol_0] + Cu2+ [extracellular_0] -> ADP [cytosol_0] + Phosphate [cytosol_0] + Cu2+ [cytosol_0] + H+ [cytosol_0]. Copper transport via ABC system, encoded by fig|1736241.4.peg.504 or fig|1736241.4.peg.4225.
- H2O [cytosol_0] + ATP [cytosol_0] + Cu2+ [cytosol_0] -> ADP [cytosol_0] + Phosphate [cytosol_0] + Cu2+ [extracellular_0] + H+ [cytosol_0]. Copper transporting ATPase (EC 3.6.3.-, 3.6.3.4, 3.A.3.-.-), encoded by fig|1736241.4.peg.504 or fig|1736241.4.peg.4225.
- H2O [cytosol_0] + ATP [cytosol_0] + Zn2+ [extracellular_0] -> ADP [cytosol_0] + Phosphate [cytosol_0] + Zn2+ [cytosol_0] + H+ [cytosol_0]. zinc transport via ABC system (EC 3.A.1.15.-, 7.2.2.s), encoded by fig|1736241.4.peg.163 and fig|1736241.4.peg.164 and fig|1736241.4.peg.2616.
- Zn2+ [cytosol_0] + H+ [extracellular_0] + K+ [extracellular_0] <-> Zn2+ [extracellular_0] + H+ [cytosol_0] + K+ [cytosol_0]. ZN2t4, encoded by fig|1736241.4.peg.1747 or fig|1736241.4.peg.1140 or fig|1736241.4.peg.1353.
- H2O [cytosol_0] + ATP [cytosol_0] + Mg [extracellular_0] -> ADP [cytosol_0] + Phosphate [cytosol_0] + H+ [cytosol_0] + Mg [cytosol_0]. Mg2 importing ATPase (EC 3.6.3.2, 7.2.2.m), encoded by unknown gene.
- Mg [cytosol_0] <-> Mg [extracellular_0]. magnesium transport in/out via permease (no H+) (EC 1.A.35.-.-), encoded by fig|1736241.4.peg.2774 or fig|1736241.4.peg.1885.

Subsystem: Transport